A KEGG organism pathway
Organism: Lactobacillus gallinarum (Prokaryotes > Bacteria > Bacilli > Lactobacillus) (part 3 of 3)
Genes are placed on KEGG's reference pathway by orthology. The organism may not use every step.

[Further reactions]
- dATP <=> dADP. dATP + Pyruvate <=> dADP + Phosphoenolpyruvate (R01138, EC 2.7.1.40). Catalysed by pyruvate kinase: AO203_07735.
- dADP <=> dAMP. ATP + dAMP <=> ADP + dADP (R01547, EC 2.7.4.3). Catalysed by adenylate kinase: AO203_01340.
- Deoxyadenosine <=> Deoxyinosine. Deoxyadenosine + H2O <=> Deoxyinosine + Ammonia (R02556, EC 3.5.4.4). Catalysed by adenosine deaminase: AO203_04455.
- dAMP <=> Deoxyadenosine. ATP + Deoxyadenosine <=> ADP + dAMP (R02089, EC 2.7.1.76). Catalysed by deoxyadenosine kinase: AO203_03395.
- ATP <=> dATP. ATP + Formate <=> dATP + CO2 + H2O (R11634, EC 1.1.98.6). Catalysed by ribonucleoside-triphosphate reductase (formate): AO203_02095.
- L-Methionine <=> L-Methionine S-oxide. L-Methionine + Thioredoxin disulfide + H2O <=> L-Methionine S-oxide + Thioredoxin (R02025, EC 1.8.4.14). Catalysed by L-methionine (R)-S-oxide reductase: AO203_01500.
- Cob(I)yrinate a,c diamide <=> Adenosyl cobyrinate a,c diamide. Cob(I)yrinate a,c diamide + ATP <=> Adenosyl cobyrinate a,c diamide + Triphosphate (R05220, EC 2.5.1.17). Catalysed by cob(I)alamin adenosyltransferase: AO203_02860.
- 1-(5'-Phosphoribosyl)-5-amino-4-imidazolecarboxamide <=> 5-Amino-4-imidazolecarboxyamide. 1-(5'-Phosphoribosyl)-5-amino-4-imidazolecarboxamide + Diphosphate <=> 5-Amino-4-imidazolecarboxyamide + 5-Phospho-alpha-D-ribose 1-diphosphate (R04378, EC 2.4.2.7). Catalysed by adenine phosphoribosyltransferase: AO203_09905.
- IMP <=> GMP. IMP + Ammonia + NADP+ <=> GMP + NADPH + H+ (R01134, EC 1.7.1.7). Catalysed by GMP reductase: AO203_03680.
- Dimethylallyl diphosphate <=> tRNA containing 6-isopentenyladenosine. Dimethylallyl diphosphate + tRNA adenine <=> Diphosphate + tRNA containing 6-isopentenyladenosine (R01122, EC 2.5.1.75). Catalysed by tRNA dimethylallyltransferase: AO203_11205.
- D-Fructose 1-phosphate <=> Glycerone phosphate. D-Fructose 1-phosphate <=> Glycerone phosphate + D-Glyceraldehyde (R02568, EC 4.1.2.13). Catalysed by fructose-bisphosphate aldolase, class II: AO203_00230.
- D-Fructose 1-phosphate <=> D-Fructose 1,6-bisphosphate. ATP + D-Fructose 1-phosphate <=> ADP + D-Fructose 1,6-bisphosphate (R13203, EC 2.7.1.56). Catalysed by 1-phosphofructokinase: AO203_04035.
- D-Mannose <=> D-Mannose 6-phosphate. Protein N(pi)-phospho-L-histidine + D-Mannose <=> Protein histidine + D-Mannose 6-phosphate (R02630, EC 2.7.1.191). Catalysed by mannose PTS system EIIAB component: AO203_04985; mannose PTS system EIIC component: AO203_04990; mannose PTS system EIID component: AO203_04995.
- D-Fructose <=> D-Fructose 1-phosphate. Protein N(pi)-phospho-L-histidine + D-Fructose <=> Protein histidine + D-Fructose 1-phosphate (R03232, EC 2.7.1.202). Catalysed by fructose PTS system EIIBC or EIIC component: AO203_04040.
- alpha-D-Glucose <=> beta-D-Glucose (R01602, EC 5.1.3.3). Catalysed by aldose 1-epimerase: AO203_11025.
- alpha-D-Glucose 6-phosphate <=> alpha-D-Glucose. Protein N(pi)-phospho-L-histidine + D-Glucose <=> Protein histidine + alpha-D-Glucose 6-phosphate (R02738, EC 2.7.1.199). Catalysed by sugar PTS system EIIA component: AO203_04975, AO203_05810.
- Cytidine <=> Uridine. Cytidine + H2O <=> Uridine + Ammonia (R01878, EC 3.5.4.5). Catalysed by cytidine deaminase: AO203_08160, AO203_10475.
- CDP <=> CMP. ATP + CMP <=> ADP + CDP (R00512, EC 2.7.4.25). Catalysed by CMP/dCMP kinase: AO203_07785.
- CTP <=> dCTP. dCTP + Thioredoxin disulfide + H2O <=> CTP + Thioredoxin (R02022, EC 1.17.4.2). Catalysed by ribonucleoside-triphosphate reductase (thioredoxin): AO203_02845.
- dUTP <=> UTP. dUTP + Thioredoxin disulfide + H2O <=> UTP + Thioredoxin (R02023, EC 1.17.4.2). Catalysed by ribonucleoside-triphosphate reductase (thioredoxin): AO203_02845.
- dUDP <=> dUMP. ATP + dUMP <=> ADP + dUDP (R02098, EC 2.7.4.9). Catalysed by dTMP kinase: AO203_01035.
- dUMP <=> dCMP. dCMP + H2O <=> dUMP + Ammonia (R01663, EC 3.5.4.12). Catalysed by dCMP deaminase: AO203_01885.
- dUTP <=> UTP. UTP + Formate <=> dUTP + CO2 + H2O (R11635, EC 1.1.98.6). Catalysed by ribonucleoside-triphosphate reductase (formate): AO203_02095.
- CTP <=> dCTP. CTP + Formate <=> dCTP + CO2 + H2O (R11636, EC 1.1.98.6). Catalysed by ribonucleoside-triphosphate reductase (formate): AO203_02095.
- L-Serine <=> Dehydroalanine. L-Serine <=> Dehydroalanine + H2O (R00590, EC 4.3.1.17). Catalysed by L-serine dehydratase: AO203_10755, AO203_10760.
- L-Serine <=> 5,10-Methylenetetrahydromethanopterin. L-Serine + 5,6,7,8-Tetrahydromethanopterin <=> 5,10-Methylenetetrahydromethanopterin + Glycine + H2O (R09099, EC 2.1.2.1). Catalysed by glycine hydroxymethyltransferase: glyA.
- alpha-D-Ribose 1-phosphate <=> D-Ribose 5-phosphate (R01057, EC 5.4.2.2). Catalysed by phosphoglucomutase: AO203_06185.
- UMP <=> Uracil. UMP + Diphosphate <=> Uracil + 5-Phospho-alpha-D-ribose 1-diphosphate (R00966, EC 2.4.2.9). Catalysed by uracil phosphoribosyltransferase: AO203_06630; pyrimidine operon attenuation protein / uracil phosphoribosyltransferase: AO203_05525, AO203_10560.
- Thiamin diphosphate <=> Thiamin monophosphate. Thiamin diphosphate + H2O <=> Thiamin monophosphate + Orthophosphate (R00615, EC 3.6.1.-). Catalysed by ribosome biogenesis GTPase / thiamine phosphate phosphatase: AO203_10245.
- Thiamin diphosphate <=> Thiamin triphosphate. Thiamin diphosphate + ADP <=> Thiamin triphosphate + AMP (R11319, EC 2.7.4.3). Catalysed by adenylate kinase: AO203_01340.
- Menaquinone <=> Menaquinol. Menaquinone + H+ + NADH <=> Menaquinol + NAD+ (R02964, EC 1.6.5.2). Catalysed by NAD(P)H dehydrogenase (quinone): AO203_08005.
- meso-2,6-Diaminoheptanedioate <=> UDP-N-acetylmuramoyl-L-alanyl-gamma-D-glutamyl-meso-2,6-diaminopimelate. ATP + UDP-N-acetylmuramoyl-L-alanyl-D-glutamate + meso-2,6-Diaminoheptanedioate <=> ADP + Orthophosphate + UDP-N-acetylmuramoyl-L-alanyl-gamma-D-glutamyl-meso-2,6-diaminopimelate (R02788, EC 6.3.2.13). Catalysed by UDP-N-acetylmuramoyl-L-alanyl-D-glutamate--2,6-diaminopimelate ligase: AO203_03990.
- UDP-N-acetylmuramoyl-L-alanyl-gamma-D-glutamyl-meso-2,6-diaminopimelate <=> UDP-N-acetylmuramoyl-L-alanyl-D-glutamyl-6-carboxy-L-lysyl-D-alanyl-D-alanine. ATP + UDP-N-acetylmuramoyl-L-alanyl-gamma-D-glutamyl-meso-2,6-diaminopimelate + D-Alanyl-D-alanine <=> ADP + Orthophosphate + UDP-N-acetylmuramoyl-L-alanyl-D-glutamyl-6-carboxy-L-lysyl-D-alanyl-D-alanine (R04617, EC 6.3.2.10). Catalysed by UDP-N-acetylmuramoyl-tripeptide--D-alanyl-D-alanine ligase: AO203_01620.
- UDP-N-acetylmuramoyl-L-alanyl-D-glutamyl-6-carboxy-L-lysyl-D-alanyl-D-alanine <=> Undecaprenyl-diphospho-N-acetylmuramoyl-L-alanyl-D-glutamyl-meso-2,6-diaminopimeloyl-D-alanyl-D-alanine. UDP-N-acetylmuramoyl-L-alanyl-D-glutamyl-6-carboxy-L-lysyl-D-alanyl-D-alanine + di-trans,poly-cis-Undecaprenyl phosphate <=> UMP + Undecaprenyl-diphospho-N-acetylmuramoyl-L-alanyl-D-glutamyl-meso-2,6-diaminopimeloyl-D-alanyl-D-alanine (R05630, EC 2.7.8.13). Catalysed by phospho-N-acetylmuramoyl-pentapeptide-transferase: AO203_07010.
- Undecaprenyl-diphospho-N-acetylmuramoyl-L-alanyl-D-glutamyl-meso-2,6-diaminopimeloyl-D-alanyl-D-alanine <=> Undecaprenyl-diphospho-N-acetylmuramoyl-(N-acetylglucosamine)-L-alanyl-D-glutamyl-meso-2,6-diaminopimeloyl-D-alanyl-D-alanine. Undecaprenyl-diphospho-N-acetylmuramoyl-L-alanyl-D-glutamyl-meso-2,6-diaminopimeloyl-D-alanyl-D-alanine + UDP-N-acetyl-alpha-D-glucosamine <=> Undecaprenyl-diphospho-N-acetylmuramoyl-(N-acetylglucosamine)-L-alanyl-D-glutamyl-meso-2,6-diaminopimeloyl-D-alanyl-D-alanine + UDP (R05032, EC 2.4.1.227). Catalysed by UDP-N-acetylglucosamine--N-acetylmuramyl-(pentapeptide) pyrophosphoryl-undecaprenol N-acetylglucosamine transferase: AO203_07020.
- alpha,alpha'-Trehalose 6-phosphate <=> D-Glucose. H2O + alpha,alpha'-Trehalose 6-phosphate <=> D-Glucose + D-Glucose 6-phosphate (R00837, EC 3.2.1.93). Catalysed by trehalose-6-phosphate hydrolase: AO203_08370.
- Nicotinate D-ribonucleotide <=> Nicotinate. Nicotinate D-ribonucleotide + Diphosphate + ADP + Orthophosphate <=> Nicotinate + 5-Phospho-alpha-D-ribose 1-diphosphate + ATP + H2O + H+ (R01724, EC 6.3.4.21). Catalysed by nicotinate phosphoribosyltransferase: AO203_05315, AO203_08250.
- NAD+ <=> NADP+. ATP + NAD+ <=> ADP + NADP+ (R00104, EC 2.7.1.23). Catalysed by NAD+ kinase: AO203_06015.
- NAD+ <=> Nicotinamide. NAD+ + Histone N6-acetyl-L-lysine + H2O <=> Nicotinamide + Histone-L-lysine + O-Acetyl-ADP-ribose + H+ (R10633, EC 2.3.1.286). Catalysed by NAD-dependent protein deacetylase/lipoamidase: AO203_02340.
- NAD+ <=> Nicotinamide. NAD+ + Protein N6-acetyl-L-lysine + H2O <=> Nicotinamide + Protein lysine + O-Acetyl-ADP-ribose + H+ (R10634, EC 2.3.1.286). Catalysed by NAD-dependent protein deacetylase/lipoamidase: AO203_02340.
- dGDP <=> dGTP. dGTP + Pyruvate <=> dGDP + Phosphoenolpyruvate (R01858, EC 2.7.1.40). Catalysed by pyruvate kinase: AO203_07735.
- dGDP <=> dGMP. ATP + dGMP <=> ADP + dGDP (R02090, EC 2.7.4.8). Catalysed by guanylate kinase: AO203_04150, AO203_10280.
- dCDP <=> dCMP. ATP + dCMP <=> ADP + dCDP (R01665, EC 2.7.4.25). Catalysed by CMP/dCMP kinase: AO203_07785.
- L-Alanine <=> D-Alanine (R00401, EC 5.1.1.1). Catalysed by alanine racemase: AO203_01605.
- L-Citrulline <=> L-Arginine. L-Arginine + H2O <=> L-Citrulline + Ammonia (R00552, EC 3.5.3.6). Catalysed by arginine deiminase: AO203_09870.
- Pyridoxamine phosphate <=> Pyridoxamine. ATP + Pyridoxamine <=> ADP + Pyridoxamine phosphate (R02493, EC 2.7.1.35). Catalysed by pyridoxine kinase: AO203_08030.
- D-Gluconic acid <=> 6-Phospho-D-gluconate. ATP + D-Gluconic acid <=> ADP + 6-Phospho-D-gluconate (R01737, EC 2.7.1.12). Catalysed by gluconokinase: AO203_01160.
- O-Phospho-L-serine <=> L-Cysteine. O-Phospho-L-serine + Hydrogen sulfide <=> L-Cysteine + Orthophosphate (R07274, EC 2.5.1.47). Catalysed by cysteine synthase: AO203_04585, AO203_09900.
- Thymidine <=> dTMP. ATP + Thymidine <=> ADP + dTMP (R01567, EC 2.7.1.21). Catalysed by thymidine kinase: AO203_06610.
- Biotin <=> Biotinyl-5'-AMP. ATP + Biotin <=> Diphosphate + Biotinyl-5'-AMP (R01074, EC 6.3.4.15). Catalysed by BirA family transcriptional regulator, biotin operon repressor / biotin---[acetyl-CoA-carboxylase] ligase: AO203_04690, AO203_07920.
- Biotinyl-5'-AMP <=> Holo-[carboxylase]. Biotinyl-5'-AMP + Apo-[carboxylase] <=> AMP + Holo-[carboxylase] (R05145, EC 6.3.4.15). Catalysed by BirA family transcriptional regulator, biotin operon repressor / biotin---[acetyl-CoA-carboxylase] ligase: AO203_04690, AO203_07920.
- HCO3- <=> CO2. HCO3- + H+ <=> CO2 + H2O (R10092, EC 4.2.1.1). Catalysed by carbonic anhydrase: AO203_11060.
- Tetrahydrobiopterin <=> 7,8-Dihydrobiopterin. Tetrahydrobiopterin + NADP+ <=> 7,8-Dihydrobiopterin + NADPH + H+ (R11765, EC 1.5.1.3). Catalysed by dihydrofolate reductase: AO203_07385.
- Reduced FMN <=> FMN. Reduced FMN + NADP+ <=> FMN + NADPH + H+ (R05706, EC 1.5.1.38). Catalysed by FMN reductase (NADPH): AO203_08890.
- Propanoate <=> Propanoyl phosphate. ATP + Propanoate <=> ADP + Propanoyl phosphate (R01353, EC 2.7.2.1). Catalysed by acetate kinase: AO203_05055, AO203_06485.
- D-Tagatose 6-phosphate <=> D-Tagatose 1,6-bisphosphate. D-Tagatose 6-phosphate + ATP <=> D-Tagatose 1,6-bisphosphate + ADP (R03236, EC 2.7.1.11). Catalysed by 6-phosphofructokinase 1: AO203_07730.
- D-Tagatose 6-phosphate <=> D-Tagatose 1,6-bisphosphate. CTP + D-Tagatose 6-phosphate <=> CDP + D-Tagatose 1,6-bisphosphate (R03237, EC 2.7.1.11). Catalysed by 6-phosphofructokinase 1: AO203_07730.
- D-Tagatose 6-phosphate <=> D-Tagatose 1,6-bisphosphate. UTP + D-Tagatose 6-phosphate <=> UDP + D-Tagatose 1,6-bisphosphate (R03238, EC 2.7.1.11). Catalysed by 6-phosphofructokinase 1: AO203_07730.
- D-Tagatose 6-phosphate <=> D-Tagatose 1,6-bisphosphate. ITP + D-Tagatose 6-phosphate <=> IDP + D-Tagatose 1,6-bisphosphate (R03239, EC 2.7.1.11). Catalysed by 6-phosphofructokinase 1: AO203_07730.
- 3,4-Dihydroxymandelaldehyde <=> 3,4-Dihydroxyphenylethyleneglycol. 3,4-Dihydroxyphenylethyleneglycol + NAD+ <=> 3,4-Dihydroxymandelaldehyde + NADH + H+ (R04880, EC 1.1.1.1). Catalysed by acetaldehyde dehydrogenase / alcohol dehydrogenase: AO203_05030.
- 3'-Phosphoadenylyl sulfate <=> Adenylyl sulfate. 3'-Phosphoadenylyl sulfate + H2O <=> Adenylyl sulfate + Orthophosphate (R00508, EC 3.1.3.7). Catalysed by bifunctional oligoribonuclease and PAP phosphatase NrnA: AO203_00800.
- Lactose <=> alpha-D-Glucose + D-Galactose. Lactose + H2O <=> alpha-D-Glucose + D-Galactose (R01678, EC 3.2.1.23). Catalysed by beta-galactosidase: AO203_11135, AO203_11140.
- sn-Glycerol 3-phosphate <=> Glycerone phosphate. sn-Glycerol 3-phosphate + NAD+ <=> Glycerone phosphate + NADH + H+ (R00842, EC 1.1.1.94). Catalysed by glycerol-3-phosphate dehydrogenase (NAD(P)+): AO203_06170.
- sn-Glycerol 3-phosphate <=> Glycerone phosphate. sn-Glycerol 3-phosphate + NADP+ <=> Glycerone phosphate + NADPH + H+ (R00844, EC 1.1.1.94). Catalysed by glycerol-3-phosphate dehydrogenase (NAD(P)+): AO203_06170.
- sn-Glycerol 3-phosphate <=> 1-Acyl-sn-glycerol 3-phosphate. Acyl phosphate + sn-Glycerol 3-phosphate <=> 1-Acyl-sn-glycerol 3-phosphate + Orthophosphate (R12241, EC 2.3.1.275). Catalysed by acyl phosphate:glycerol-3-phosphate acyltransferase: AO203_01980, AO203_08970.
- 1,2-Diacyl-sn-glycerol <=> Phosphatidate. ATP + 1,2-Diacyl-sn-glycerol <=> ADP + Phosphatidate (R02240, EC 2.7.1.107). Catalysed by diacylglycerol kinase (ATP): AO203_05390.
- Diglucosyldiacylglycerol <=> Glycerophosphoglycoglycerolipid. Phosphatidylglycerol + Diglucosyldiacylglycerol <=> 1,2-Diacyl-sn-glycerol + Glycerophosphoglycoglycerolipid (R05081, EC 2.7.8.20). Catalysed by lipoteichoic acid synthase: AO203_00465, AO203_06515.
- 1,2-Diacyl-sn-glycerol <=> 1,2-Diacyl-3-alpha-D-glucosyl-sn-glycerol. UDP-glucose + 1,2-Diacyl-sn-glycerol <=> UDP + 1,2-Diacyl-3-alpha-D-glucosyl-sn-glycerol (R10850, EC 2.4.1.337). Catalysed by 1,2-diacylglycerol 3-alpha-glucosyltransferase: AO203_00480.
- alpha-Kojibiosyldiacylglycerol <=> Glycerophosphoglycoglycerolipid. Phosphatidylglycerol + alpha-Kojibiosyldiacylglycerol <=> 1,2-Diacyl-sn-glycerol + Glycerophosphoglycoglycerolipid (R10849, EC 2.7.8.20). Catalysed by lipoteichoic acid synthase: AO203_00465, AO203_06515.
- N-Acetyl-D-glucosamine 6-phosphate <=> D-Glucosamine 6-phosphate. N-Acetyl-D-glucosamine 6-phosphate + H2O <=> D-Glucosamine 6-phosphate + Acetate (R02059, EC 3.5.1.25). Catalysed by N-acetylglucosamine-6-phosphate deacetylase: AO203_05120.
- CDP-diacylglycerol <=> Phosphatidylglycerophosphate. CDP-diacylglycerol + sn-Glycerol 3-phosphate <=> CMP + Phosphatidylglycerophosphate (R01801, EC 2.7.8.5). Catalysed by CDP-diacylglycerol---glycerol-3-phosphate 3-phosphatidyltransferase: AO203_06100.
- Phosphatidylglycerophosphate <=> Phosphatidylglycerol. Phosphatidylglycerophosphate + H2O <=> Phosphatidylglycerol + Orthophosphate (R02029, EC 3.1.3.27). Catalysed by phosphatidylglycerophosphatase: AO203_11355.
- Cardiolipin <=> Phosphatidylglycerol. 2 Phosphatidylglycerol <=> Cardiolipin + Glycerol (R07390, EC 2.7.8.-). Catalysed by cardiolipin synthase A/B: AO203_02330.
- D-Glucose 6-phosphate <=> D-Fructose 6-phosphate (R00771, EC 5.3.1.9). Catalysed by glucose-6-phosphate isomerase: pgi.
- Lactosylceramide <=> Glucosylceramide. Lactosylceramide + H2O <=> Glucosylceramide + D-Galactose (R03355, EC 3.2.1.23). Catalysed by beta-galactosidase: AO203_11135, AO203_11140.
- Cys-Gly <=> Glycine + L-Cysteine. Cys-Gly + H2O <=> L-Cysteine + Glycine (R00899, EC 3.4.11.2). Catalysed by aminopeptidase N: AO203_03845.
- R-S-Cysteinylglycine <=> S-Substituted L-cysteine. R-S-Cysteinylglycine + H2O <=> S-Substituted L-cysteine + Glycine (R04951, EC 3.4.11.2). Catalysed by aminopeptidase N: AO203_03845.
- Glutathione disulfide <=> Glutathione. 2 Glutathione + NADP+ <=> Glutathione disulfide + NADPH + H+ (R00115, EC 1.8.1.7). Catalysed by glutathione reductase (NADPH): AO203_08860.
- Peptide <=> L-Proline. Peptide + H2O <=> L-Proline + Peptide (R00135, EC 3.4.11.5). Catalysed by proline iminopeptidase: AO203_04460.
- L-Asparagine <=> L-Aspartate. ATP + L-Aspartate + Ammonia <=> AMP + Diphosphate + L-Asparagine (R00483, EC 6.3.1.1). Catalysed by aspartate--ammonia ligase: AO203_03660.
- L-Asparagine <=> L-Aspartate. L-Asparagine + H2O <=> L-Aspartate + Ammonia (R00485, EC 3.5.1.1). Catalysed by L-asparaginase: AO203_04355.
- L-Asparagine <=> L-Aspartate. ATP + L-Aspartate + L-Glutamine + H2O <=> AMP + Diphosphate + L-Asparagine + L-Glutamate (R00578, EC 6.3.5.4). Catalysed by asparagine synthase (glutamine-hydrolysing): AO203_02110.
- ITP <=> IMP. ITP + H2O <=> IMP + Diphosphate (R00720, EC 3.6.1.66). Catalysed by XTP/dITP diphosphohydrolase: AO203_00730, AO203_08280.
- Ethanol <=> Acetaldehyde. Ethanol + NAD+ <=> Acetaldehyde + NADH + H+ (R00754, EC 1.1.1.1). Catalysed by acetaldehyde dehydrogenase / alcohol dehydrogenase: AO203_05030.
- P1,P4-Bis(5'-uridyl) tetraphosphate <=> UTP. P1,P4-Bis(5'-uridyl) tetraphosphate + H2O <=> UTP + UMP (R00969, EC 3.6.1.17). Catalysed by bis(5'-nucleosidyl)-tetraphosphatase: AO203_05065.
- D-Ribose <=> D-Ribose 5-phosphate. ATP + D-Ribose <=> ADP + D-Ribose 5-phosphate (R01051, EC 2.7.1.15). Catalysed by ribokinase: AO203_05635.
- ADP-ribose <=> D-Ribose 5-phosphate. ADP-ribose + H2O <=> AMP + D-Ribose 5-phosphate (R01054, EC 3.6.1.13, 3.6.1.-). Catalysed by ADP-ribose diphosphatase: AO203_07070.
- Butanal <=> Butanoyl-CoA. Butanal + CoA + NAD+ <=> Butanoyl-CoA + NADH + H+ (R01172, EC 1.2.1.10). Catalysed by acetaldehyde dehydrogenase / alcohol dehydrogenase: AO203_05030.
- P1,P4-Bis(5'-guanosyl) tetraphosphate <=> GTP. P1,P4-Bis(5'-guanosyl) tetraphosphate + H2O <=> GTP + GMP (R01232, EC 3.6.1.17). Catalysed by bis(5'-nucleosidyl)-tetraphosphatase: AO203_05065.
- Acyl-[acyl-carrier protein] <=> trans-2,3-Dehydroacyl-[acyl-carrier protein]. Acyl-[acyl-carrier protein] + NADP+ <=> trans-2,3-Dehydroacyl-[acyl-carrier protein] + NADPH + H+ (R01404, EC 1.3.1.10). Catalysed by enoyl-[acyl-carrier protein] reductase I: AO203_04685.
- Cob(I)alamin <=> Cobamide coenzyme. ATP + Cob(I)alamin <=> Triphosphate + Cobamide coenzyme (R01492, EC 2.5.1.17). Catalysed by cob(I)alamin adenosyltransferase: AO203_02860.
- Nicotinamide D-ribonucleotide <=> NAD+. ATP + Nicotinamide D-ribonucleotide <=> Diphosphate + NAD+ (R00137, EC 2.7.7.18). Catalysed by nicotinate-nucleotide adenylyltransferase: nadD.
- Deoxycytidine <=> Deoxyuridine. Deoxycytidine + H2O <=> Deoxyuridine + Ammonia (R02485, EC 3.5.4.5). Catalysed by cytidine deaminase: AO203_08160, AO203_10475.
- Deoxyuridine <=> dUMP. ATP + Deoxyuridine <=> ADP + dUMP (R02099, EC 2.7.1.21). Catalysed by thymidine kinase: AO203_06610.
- beta-D-Fructose 6-phosphate <=> alpha-D-Glucose 6-phosphate. alpha-D-Glucose 6-phosphate <=> beta-D-Fructose 6-phosphate (R02740, EC 5.3.1.9). Catalysed by glucose-6-phosphate isomerase: pgi.
- 2-Deoxy-D-ribose 5-phosphate <=> Deoxyribose. 2-Deoxy-D-ribose 5-phosphate + ADP <=> Deoxyribose + ATP (R02750, EC 2.7.1.15). Catalysed by ribokinase: AO203_05635.
- 3-Oxoacyl-[acyl-carrier protein] <=> (3R)-3-Hydroxyacyl-[acyl-carrier protein]. (3R)-3-Hydroxyacyl-[acyl-carrier protein] + NADP+ <=> 3-Oxoacyl-[acyl-carrier protein] + NADPH + H+ (R02767, EC 1.1.1.100). Catalysed by 3-oxoacyl-[acyl-carrier protein] reductase: AO203_04650, AO203_06090.
- (3R)-3-Hydroxyacyl-[acyl-carrier protein] <=> trans-2,3-Dehydroacyl-[acyl-carrier protein]. (3R)-3-Hydroxyacyl-[acyl-carrier protein] <=> trans-2,3-Dehydroacyl-[acyl-carrier protein] + H2O (R10208, EC 4.2.1.59). Catalysed by 3-hydroxyacyl-[acyl-carrier-protein] dehydratase: AO203_04625, AO203_04665.
- UDP-N-acetylmuramoyl-L-alanine <=> UDP-N-acetylmuramoyl-L-alanyl-D-glutamate. ATP + UDP-N-acetylmuramoyl-L-alanine + D-Glutamate <=> ADP + Orthophosphate + UDP-N-acetylmuramoyl-L-alanyl-D-glutamate (R02783, EC 6.3.2.9). Catalysed by UDP-N-acetylmuramoylalanine--D-glutamate ligase: murD (AO203_07015).
- UDP-N-acetylmuramoyl-L-alanyl-gamma-D-glutamyl-L-lysine <=> UDPMurNAc(oyl-L-Ala-D-gamma-Glu-L-Lys-D-Ala-D-Ala). ATP + UDP-N-acetylmuramoyl-L-alanyl-gamma-D-glutamyl-L-lysine + D-Alanyl-D-alanine <=> ADP + Orthophosphate + UDPMurNAc(oyl-L-Ala-D-gamma-Glu-L-Lys-D-Ala-D-Ala) (R04573, EC 6.3.2.10). Catalysed by UDP-N-acetylmuramoyl-tripeptide--D-alanyl-D-alanine ligase: AO203_01620.
- UDPMurNAc(oyl-L-Ala-D-gamma-Glu-L-Lys-D-Ala-D-Ala) <=> MurAc(oyl-L-Ala-D-gamma-Glu-L-Lys-D-Ala-D-Ala)-diphospho-undecaprenol. UDPMurNAc(oyl-L-Ala-D-gamma-Glu-L-Lys-D-Ala-D-Ala) + di-trans,poly-cis-Undecaprenyl phosphate <=> UMP + MurAc(oyl-L-Ala-D-gamma-Glu-L-Lys-D-Ala-D-Ala)-diphospho-undecaprenol (R05629, EC 2.7.8.13). Catalysed by phospho-N-acetylmuramoyl-pentapeptide-transferase: AO203_07010.
- MurAc(oyl-L-Ala-D-gamma-Glu-L-Lys-D-Ala-D-Ala)-diphospho-undecaprenol <=> Undecaprenyl-diphospho-N-acetylmuramoyl-(N-acetylglucosamine)-L-alanyl-gamma-D-glutamyl-L-lysyl-D-alanyl-D-alanine. MurAc(oyl-L-Ala-D-gamma-Glu-L-Lys-D-Ala-D-Ala)-diphospho-undecaprenol + UDP-N-acetyl-alpha-D-glucosamine <=> Undecaprenyl-diphospho-N-acetylmuramoyl-(N-acetylglucosamine)-L-alanyl-gamma-D-glutamyl-L-lysyl-D-alanyl-D-alanine + UDP (R05662, EC 2.4.1.227). Catalysed by UDP-N-acetylglucosamine--N-acetylmuramyl-(pentapeptide) pyrophosphoryl-undecaprenol N-acetylglucosamine transferase: AO203_07020.
- Undecaprenyl-diphospho-N-acetylmuramoyl-(N-acetylglucosamine)-L-alanyl-gamma-D-glutamyl-L-lysyl-D-alanyl-D-alanine <=> Undecaprenyl-diphospho-N-acetylmuramoyl-(N-acetylglucosamine)-L-alanyl-D-isoglutaminyl-L-lysyl-D-alanyl-D-alanine. ATP + Undecaprenyl-diphospho-N-acetylmuramoyl-(N-acetylglucosamine)-L-alanyl-gamma-D-glutamyl-L-lysyl-D-alanyl-D-alanine + Ammonia <=> ADP + Orthophosphate + Undecaprenyl-diphospho-N-acetylmuramoyl-(N-acetylglucosamine)-L-alanyl-D-isoglutaminyl-L-lysyl-D-alanyl-D-alanine (R05030, EC 6.3.5.13). Catalysed by lipid II isoglutaminyl synthase (glutamine-hydrolysing): AO203_03730; lipid II isoglutaminyl synthase (glutamine-hydrolysing): AO203_06605.
- P1,P4-Bis(5'-xanthosyl) tetraphosphate <=> XTP. P1,P4-Bis(5'-xanthosyl) tetraphosphate + H2O <=> XTP + Xanthosine 5'-phosphate (R02805, EC 3.6.1.17). Catalysed by bis(5'-nucleosidyl)-tetraphosphatase: AO203_05065.
- XTP <=> Xanthosine 5'-phosphate. XTP + H2O <=> Xanthosine 5'-phosphate + Diphosphate (R02720, EC 3.6.1.66). Catalysed by XTP/dITP diphosphohydrolase: AO203_00730, AO203_08280.
- Pantetheine <=> Pantetheine 4'-phosphate. ATP + Pantetheine <=> ADP + Pantetheine 4'-phosphate (R02971, EC 2.7.1.33). Catalysed by type I pantothenate kinase: AO203_04420.
- 3-Mercaptolactate <=> Mercaptopyruvate. 3-Mercaptolactate + NAD+ <=> Mercaptopyruvate + NADH + H+ (R03104, EC 1.1.1.27). Catalysed by L-lactate dehydrogenase: ldh, AO203_07455, AO203_11270.
- UDP-N-acetylmuramoyl-L-alanine <=> UDP-N-acetylmuramate. ATP + UDP-N-acetylmuramate + L-Alanine <=> ADP + Orthophosphate + UDP-N-acetylmuramoyl-L-alanine (R03193, EC 6.3.2.8). Catalysed by UDP-N-acetylmuramate--alanine ligase: AO203_11580.
- 2',3'-Cyclic AMP <=> 3'-AMP. 2',3'-Cyclic AMP + H2O <=> 3'-AMP (R03537, EC 3.1.4.16). Catalysed by 2',3'-cyclic-nucleotide 2'-phosphodiesterase / 3'-nucleotidase: AO203_07715.
- 3'-AMP <=> Adenosine. 3'-AMP + H2O <=> Adenosine + Orthophosphate (R01562, EC 3.1.3.6). Catalysed by 2',3'-cyclic-nucleotide 2'-phosphodiesterase / 3'-nucleotidase: AO203_07715.
- 2',3'-Cyclic UMP <=> 3'-UMP. 2',3'-Cyclic UMP + H2O <=> 3'-UMP (R03538, EC 3.1.4.16). Catalysed by 2',3'-cyclic-nucleotide 2'-phosphodiesterase / 3'-nucleotidase: AO203_07715.
- 3'-UMP <=> Uridine. 3'-UMP + H2O <=> Uridine + Orthophosphate (R01877, EC 3.1.3.6). Catalysed by 2',3'-cyclic-nucleotide 2'-phosphodiesterase / 3'-nucleotidase: AO203_07715.
- Carbamate <=> Carbamoyl phosphate. ATP + Carbamate <=> ADP + Carbamoyl phosphate (R01395, EC 6.3.5.5). Catalysed by carbamoyl-phosphate synthase large subunit: AO203_09115, AO203_10540; carbamoyl-phosphate synthase small subunit: AO203_09120, AO203_10545.
- L-Selenocysteine <=> L-Alanine + Hydrogen selenide. L-Selenocysteine + Reduced acceptor <=> Hydrogen selenide + L-Alanine + Acceptor (R03599, EC 4.4.1.16). Catalysed by cysteine desulfurase / selenocysteine lyase: AO203_05715.
- Phylloquinone <=> Phylloquinol. Phylloquinone + NADH + H+ <=> Phylloquinol + NAD+ (R03816, EC 1.6.5.2). Catalysed by NAD(P)H dehydrogenase (quinone): AO203_08005.
- Glutaminyl-tRNA <=> L-Glutamyl-tRNA(Gln). Glutaminyl-tRNA + L-Glutamate + Orthophosphate + ADP <=> L-Glutamyl-tRNA(Gln) + L-Glutamine + ATP + H2O (R03905, EC 6.3.5.7). Catalysed by aspartyl-tRNA(Asn)/glutamyl-tRNA(Gln) amidotransferase subunit A: gatA (AO203_05380); aspartyl-tRNA(Asn)/glutamyl-tRNA(Gln) amidotransferase subunit B: AO203_05385; aspartyl-tRNA(Asn)/glutamyl-tRNA(Gln) amidotransferase subunit C: AO203_05375.
- L-Glutamyl-tRNA(Gln) <=> L-Glutamate. ATP + L-Glutamate + tRNA(Gln) <=> AMP + Diphosphate + L-Glutamyl-tRNA(Gln) (R03651, EC 6.1.1.24). Catalysed by nondiscriminating glutamyl-tRNA synthetase: AO203_01190.
- 2',3'-Cyclic CMP <=> 3'-CMP. 2',3'-Cyclic CMP + H2O <=> 3'-CMP (R03929, EC 3.1.4.16). Catalysed by 2',3'-cyclic-nucleotide 2'-phosphodiesterase / 3'-nucleotidase: AO203_07715.
- 3'-CMP <=> Cytidine. 3'-CMP + H2O <=> Cytidine + Orthophosphate (R02370, EC 3.1.3.6). Catalysed by 2',3'-cyclic-nucleotide 2'-phosphodiesterase / 3'-nucleotidase: AO203_07715.
- L-Selenocystathionine <=> Selenohomocysteine. L-Selenocystathionine + H2O <=> Selenohomocysteine + Ammonia + Pyruvate (R04941, EC 4.4.1.13). Catalysed by cysteine-S-conjugate beta-lyase: AO203_04580.
- Selenohomocysteine <=> L-Selenomethionine. Selenohomocysteine + 5-Methyltetrahydropteroyltri-L-glutamate <=> L-Selenomethionine + Tetrahydropteroyltri-L-glutamate (R09365, EC 2.1.1.14). Catalysed by 5-methyltetrahydropteroyltriglutamate--homocysteine methyltransferase: AO203_04740.
- L-Selenomethionine <=> Selenomethionyl-tRNA(Met). ATP + L-Selenomethionine + tRNA(Met) <=> AMP + Diphosphate + Selenomethionyl-tRNA(Met) (R04773, EC 6.1.1.10). Catalysed by methionyl-tRNA synthetase: AO203_01870.
- 2',3'-Cyclic GMP <=> Guanosine 3'-phosphate. 2',3'-Cyclic GMP + H2O <=> Guanosine 3'-phosphate (R05135, EC 3.1.4.16). Catalysed by 2',3'-cyclic-nucleotide 2'-phosphodiesterase / 3'-nucleotidase: AO203_07715.
- Guanosine 3'-phosphate <=> Guanosine. Guanosine 3'-phosphate + H2O <=> Guanosine + Orthophosphate (R02148, EC 3.1.3.6). Catalysed by 2',3'-cyclic-nucleotide 2'-phosphodiesterase / 3'-nucleotidase: AO203_07715.
- trans-3-Chloroallyl aldehyde <=> trans-3-Chloro-2-propene-1-ol. trans-3-Chloro-2-propene-1-ol + NAD+ <=> trans-3-Chloroallyl aldehyde + NADH + H+ (R05233, EC 1.1.1.1). Catalysed by acetaldehyde dehydrogenase / alcohol dehydrogenase: AO203_05030.
- cis-3-Chloroallyl aldehyde <=> cis-3-Chloro-2-propene-1-ol. cis-3-Chloro-2-propene-1-ol + NAD+ <=> cis-3-Chloroallyl aldehyde + NADH + H+ (R05234, EC 1.1.1.1). Catalysed by acetaldehyde dehydrogenase / alcohol dehydrogenase: AO203_05030.
- cis-2-Chloro-4-carboxymethylenebut-2-en-1,4-olide <=> 2-Chloromaleylacetate. cis-2-Chloro-4-carboxymethylenebut-2-en-1,4-olide + H2O <=> 2-Chloromaleylacetate (R05511, EC 3.1.1.45). Catalysed by carboxymethylenebutenolidase: AO203_08880.
- 4-Fluoromuconolactone <=> 2-Maleylacetate. 4-Fluoromuconolactone + H2O <=> 2-Maleylacetate + Hydrofluoric acid (R08121, EC 3.1.1.45). Catalysed by carboxymethylenebutenolidase: AO203_08880.
- FADH2 <=> FAD. FADH2 + NAD+ <=> FAD + NADH + H+ (R09748, EC 1.5.1.36). Catalysed by flavin reductase (NADH) subunit 1: AO203_03910; flavin reductase (NADH) subunit 2: AO203_03915.
- Reduced riboflavin <=> Riboflavin. Reduced riboflavin + NAD+ <=> Riboflavin + NADH + H+ (R09750, EC 1.5.1.36). Catalysed by flavin reductase (NADH) subunit 1: AO203_03910; flavin reductase (NADH) subunit 2: AO203_03915.
- scyllo-Inositol <=> 2,4,6/3,5-Pentahydroxycyclohexanone. scyllo-Inositol + NADP+ <=> 2,4,6/3,5-Pentahydroxycyclohexanone + NADPH + H+ (R09954, EC 1.1.1.-). Catalysed by scyllo-inositol 2-dehydrogenase (NADP+): AO203_02015.
- (S)-2-Aminobutanoate <=> 2-Oxobutanoate. (S)-2-Aminobutanoate + 2-Oxoglutarate <=> 2-Oxobutanoate + L-Glutamate (R10991, EC 2.6.1.42). Catalysed by branched-chain amino acid aminotransferase: AO203_10385.
- Acyl-[acyl-carrier protein] <=> Acyl phosphate. Acyl-[acyl-carrier protein] + Orthophosphate <=> Acyl phosphate + Acyl-carrier protein (R12240, EC 2.3.1.274). Catalysed by phosphate acyltransferase: AO203_10210.
- Acyl-[acyl-carrier protein] + Malonyl-[acyl-carrier protein] <=> 3-Oxoacyl-[acyl-carrier protein] + CO2 + Acyl-carrier protein (R02768, EC 2.3.1.179). Catalysed by 3-oxoacyl-[acyl-carrier-protein] synthase II: AO203_04655.

[Other genes on the map]
- AO203_09880: proton-efflux P-type ATPase [K01535; EC 7.1.2.1]
- AO203_06635: ATP synthase subunit A [K02108]
- AO203_06645: ATP synthase F0F1 subunit B [K02109]
- AO203_06640: ATP synthase subunit c [K02110]
- AO203_06655: ATP synthase subunit alpha [K02111; EC 7.1.2.2, 7.2.2.1]
- AO203_06665: ATP synthase subunit beta [K02112; EC 7.1.2.2, 7.2.2.1]
- AO203_06650: ATP synthase F0F1 subunit delta [K02113]
- AO203_06670: ATP synthase F0F1 subunit epsilon [K02114]
- AO203_06660: ATP synthase subunit gamma [K02115]
- AO203_03400: glucosamine-6-phosphate deaminase [K02564; EC 3.5.99.6]
- AO203_09170: penicillin-binding protein [K05366; EC 2.4.99.28, 3.4.16.4]
- AO203_00270: D-alanyl-D-alanine carboxypeptidase [K07258; EC 3.4.16.4]
- AO203_07005: penicillin-binding protein [K08724]
- AO203_11680: carboxypeptidase [K12555; EC 2.4.99.28, 3.4.16.4]
- AO203_11235: cell division protein FtsI [K21465]

The pathway described above: Metabolic pathways - Lactobacillus gallinarum
KEGG pathway lgl01100

[Modules complete in this genome]
- Cysteine biosynthesis, serine => cysteine (M00021)
- C10-C20 isoprenoid biosynthesis, bacteria (M00364)
- De novo purine biosynthesis, PRPP + glutamine => IMP (M00048)
- C1-unit interconversion, prokaryotes (M00140)
- Glycolysis, core module involving three-carbon compounds (M00002)
- PRPP biosynthesis, ribose-5P => PRPP (M00005)
- Pentose phosphate pathway, oxidative phase, glucose-6P => ribulose-5P (M00006)
- NAD biosynthesis, aspartate => quinolinate => NAD (M00115)
- Lysine biosynthesis, acetyl-DAP pathway, aspartate => lysine (M00525)
- Threonine biosynthesis, aspartate => homoserine => threonine (M00018)
- Coenzyme A biosynthesis, pantothenate => CoA (M00120)
- Galactose degradation, Leloir pathway, galactose => alpha-D-glucose-1P (M00632)
- UDP-Gal biosynthesis, Gal => UDP-Gal (M00554)
- F-type ATPase, prokaryotes and chloroplasts (M00157)
- Phosphate acetyltransferase-acetate kinase pathway, acetyl-CoA => acetate (M00579)
- Fatty acid biosynthesis, initiation (M00082)
- Fatty acid biosynthesis, elongation (M00083)
- UDP-GlcNAc biosynthesis, prokaryotes, Fru-6P => UDP-GlcNAc (M00909)
- UDP-MurNAc biosynthesis, Fru-6P => UDP-MurNAc (M00995)
